A KEGG organism pathway
Organism: Lysobacter antibioticus 76 (Prokaryotes > Bacteria > other Gammaproteobacteria > Lysobacter)
Projected from a reference pathway through KEGG orthologs, so not all of it need apply to this organism.

Reaction sequence 1
(1) L-Glutamate => L-Glutamyl 5-phosphate. ATP + L-Glutamate <=> ADP + L-Glutamyl 5-phosphate (R00239, EC 2.7.2.11). Catalysed by glutamate 5-kinase: proB (LA76x_3268).
(2) L-Glutamyl 5-phosphate => L-Glutamate 5-semialdehyde. L-Glutamate 5-semialdehyde + Orthophosphate + NADP+ <=> L-Glutamyl 5-phosphate + NADPH + H+ (R03313, EC 1.2.1.41). Catalysed by glutamate-5-semialdehyde dehydrogenase: proA (LA76x_3267).
(3) L-Glutamate 5-semialdehyde <=> (S)-1-Pyrroline-5-carboxylate. L-Glutamate 5-semialdehyde <=> (S)-1-Pyrroline-5-carboxylate + H2O (R03314). Non-enzymatic.
(4) (S)-1-Pyrroline-5-carboxylate <=> L-Proline. L-Proline + NADP+ <=> (S)-1-Pyrroline-5-carboxylate + NADPH + H+ (R01251, EC 1.5.1.2). Catalysed by pyrroline-5-carboxylate reductase: proC (LA76x_1542).

Reaction sequence 2
(1) L-Proline => (S)-1-Pyrroline-5-carboxylate. L-Proline + Quinone <=> (S)-1-Pyrroline-5-carboxylate + Hydroquinone (R01253, EC 1.5.5.2). Catalysed by RHH-type transcriptional regulator, proline utilization regulon repressor / proline dehydrogenase / delta 1-pyrroline-5-carboxylate dehydrogenase: LA76x_4601.
(2) (S)-1-Pyrroline-5-carboxylate <=> L-Glutamate 5-semialdehyde. L-Glutamate 5-semialdehyde <=> (S)-1-Pyrroline-5-carboxylate + H2O (R03314). Non-enzymatic.
(3) L-Glutamate 5-semialdehyde => L-Glutamate. L-Glutamate 5-semialdehyde + NADP+ + H2O <=> L-Glutamate + NADPH + H+ (R13148, EC 1.2.1.88). Catalysed by RHH-type transcriptional regulator, proline utilization regulon repressor / proline dehydrogenase / delta 1-pyrroline-5-carboxylate dehydrogenase: LA76x_4601.

Reaction sequence 3 (genes listed for only part of it)
(1) L-Arginine => Agmatine. L-Arginine <=> Agmatine + CO2 (R00566, EC 4.1.1.19). Catalysed by arginine decarboxylase: speA (LA76x_4641).
(2) Agmatine => Putrescine. Reaction R01157. No gene is listed for this step.
(3) New starting compound: S-Adenosyl-L-methionine => S-Adenosylmethioninamine. S-Adenosyl-L-methionine + H+ <=> S-Adenosylmethioninamine + CO2 (R00178, EC 4.1.1.50). Catalysed by S-adenosylmethionine decarboxylase: speD (LA76x_1052).
(4) S-Adenosylmethioninamine + Putrescine => Spermidine. S-Adenosylmethioninamine + Putrescine <=> 5'-Methylthioadenosine + Spermidine (R01920, EC 2.5.1.16). Catalysed by spermidine synthase: speE (LA76x_4642).

Further reactions
  gamma-L-Glutamylputrescine => gamma-Glutamyl-gamma-aminobutyraldehyde. gamma-L-Glutamylputrescine + H2O + Oxygen <=> gamma-Glutamyl-gamma-aminobutyraldehyde + Ammonia + Hydrogen peroxide (R07415, EC 1.4.3.-). Catalysed by gamma-glutamylputrescine oxidase: LA76x_2326.
  (S)-1-Pyrroline-5-carboxylate <=> L-Proline. L-Proline + NAD+ <=> (S)-1-Pyrroline-5-carboxylate + NADH + H+ (R01248, EC 1.5.1.2). Catalysed by pyrroline-5-carboxylate reductase: proC.
  L-Arginine => L-Ornithine. L-Arginine + H2O <=> L-Ornithine + Urea (R00551, EC 3.5.3.1). Catalysed by arginase: LA76x_0730, rocF (LA76x_0997).
  4-Guanidinobutanamide => 4-Guanidinobutanoate. 4-Guanidinobutanamide + H2O <=> 4-Guanidinobutanoate + Ammonia (R03180, EC 3.5.1.4). Catalysed by amidase: LA76x_0197, pam (LA76x_3899).
  Agmatine => N-Carbamoylputrescine. Agmatine + H2O <=> N-Carbamoylputrescine + Ammonia (R01416, EC 3.5.3.12). Catalysed by agmatine deiminase: LA76x_2640.
  N-Carbamoylputrescine => Putrescine. N-Carbamoylputrescine + H2O <=> Putrescine + CO2 + Ammonia (R01152, EC 3.5.1.53). Catalysed by N-carbamoylputrescine amidase: LA76x_2311.
  Putrescine => N-Acetylputrescine. Acetyl-CoA + Putrescine <=> CoA + N-Acetylputrescine (R01154, EC 2.3.1.57). Catalysed by diamine N-acetyltransferase: LA76x_3753.
  Creatinine => N-Methylhydantoin. Creatinine + H2O <=> N-Methylhydantoin + Ammonia (R02922, EC 3.5.4.21). Catalysed by cytosine/creatinine deaminase: LA76x_0819.
  L-Glutamate 5-semialdehyde => L-Glutamate. L-Glutamate 5-semialdehyde + NAD+ + H2O <=> L-Glutamate + NADH + H+ (R00245, EC 1.2.1.88). Catalysed by RHH-type transcriptional regulator, proline utilization regulon repressor / proline dehydrogenase / delta 1-pyrroline-5-carboxylate dehydrogenase: LA76x_4601.
  (S)-1-Pyrroline-5-carboxylate => L-Glutamate. (S)-1-Pyrroline-5-carboxylate + NAD+ + 2 H2O <=> L-Glutamate + NADH + H+ (R00707, EC 1.2.1.88). Catalysed by RHH-type transcriptional regulator, proline utilization regulon repressor / proline dehydrogenase / delta 1-pyrroline-5-carboxylate dehydrogenase: LA76x_4601.
  L-1-Pyrroline-3-hydroxy-5-carboxylate => Hydroxyproline. Hydroxyproline + NAD+ <=> L-1-Pyrroline-3-hydroxy-5-carboxylate + NADH + H+ (R03291, EC 1.5.1.2). Catalysed by pyrroline-5-carboxylate reductase: proC.
  L-1-Pyrroline-3-hydroxy-5-carboxylate => Hydroxyproline. Hydroxyproline + NADP+ <=> L-1-Pyrroline-3-hydroxy-5-carboxylate + NADPH + H+ (R03293, EC 1.5.1.2). Catalysed by pyrroline-5-carboxylate reductase: proC.
  L-4-Hydroxyglutamate semialdehyde => L-erythro-4-Hydroxyglutamate. L-erythro-4-Hydroxyglutamate + NADH + H+ <=> L-4-Hydroxyglutamate semialdehyde + NAD+ + H2O (R05051, EC 1.2.1.88). Catalysed by RHH-type transcriptional regulator, proline utilization regulon repressor / proline dehydrogenase / delta 1-pyrroline-5-carboxylate dehydrogenase: LA76x_4601.
  L-erythro-4-Hydroxyglutamate => (4R)-4-Hydroxy-2-oxoglutarate. L-erythro-4-Hydroxyglutamate + 2-Oxoglutarate <=> (4R)-4-Hydroxy-2-oxoglutarate + L-Glutamate (R05052, EC 2.6.1.1). Catalysed by aspartate aminotransferase: LA76x_3890.
  L-1-Pyrroline-3-hydroxy-5-carboxylate => L-erythro-4-Hydroxyglutamate. L-1-Pyrroline-3-hydroxy-5-carboxylate + NAD+ + 2 H2O <=> L-erythro-4-Hydroxyglutamate + NADH + H+ (R04444, EC 1.2.1.88). Catalysed by RHH-type transcriptional regulator, proline utilization regulon repressor / proline dehydrogenase / delta 1-pyrroline-5-carboxylate dehydrogenase: LA76x_4601.
  L-1-Pyrroline-3-hydroxy-5-carboxylate => L-erythro-4-Hydroxyglutamate. L-1-Pyrroline-3-hydroxy-5-carboxylate + NADP+ + 2 H2O <=> L-erythro-4-Hydroxyglutamate + NADPH + H+ (R04445, EC 1.2.1.88). Catalysed by RHH-type transcriptional regulator, proline utilization regulon repressor / proline dehydrogenase / delta 1-pyrroline-5-carboxylate dehydrogenase: LA76x_4601.
  Peptide => L-Proline. Peptide + H2O <=> L-Proline + Peptide (R00135, EC 3.4.11.5). Catalysed by proline iminopeptidase: pip (LA76x_3414), pip (LA76x_4008).

This pathway is Arginine and proline metabolism - Lysobacter antibioticus 76.
KEGG pathway lab00330
Class: Metabolism > Amino acid metabolism

Modules complete in this genome
  Proline biosynthesis, glutamate => proline (M00015)
  Proline degradation, proline => glutamate (M00970)
